EMBL GEMs Clostridium cadaveris AGR2141: Anaplerotic Reactions
Organism: Clostridium cadaveris AGR2141
3 reactions and 4 genes.
The model file names no subsystems; reactions are grouped by the subsystem or pathway that their identifiers have in BiGG, VMH, KEGG or MetaCyc, so a group may be only a fragment of its pathway.

1. Malic enzyme (NADP), EC 1.1.1.40
   L-Malate + NADP+ -> CO2 + NADPH + Pyruvate  (cytosol)
   Genes: KQH81_RS06000

2. Inorganic diphosphatase, EC 3.6.1.1
   H2O + Diphosphate -> H+ + 2 Phosphate  (cytosol)
   Genes: KQH81_RS06600 or surE or WP_035770402.1

3. Inorganic triphosphatase, EC 3.6.1.25
   H2O + Inorganic triphosphate -> H+ + Phosphate + Diphosphate  (cytosol)
   Genes: surE or WP_035770402.1

Genes: KQH81_RS06000, KQH81_RS06600, surE, WP_035770402.1